Oxidative phosphorylation - Streptococcus suis 05ZYH33 (serotype 2)
KEGG pathway ssu00190
Organism: Streptococcus suis 05ZYH33 (serotype 2) (Prokaryotes > Bacteria > Bacilli > Streptococcus)
The steps and any description are KEGG's general ones. This genome's genes are matched to them by orthology.
Class: Metabolism > Energy metabolism

[Genes]
- SSU05_1757: NADH dehydrogenase, FAD-containing subunit [K03885; EC 1.6.5.9]
- SSU05_1174: F0F1-type ATP synthase, alpha subunit [K02111; EC 7.1.2.2, 7.2.2.1]
- SSU05_1172: F0F1-type ATP synthase, beta subunit [K02112; EC 7.1.2.2, 7.2.2.1]
- SSU05_1173: F0F1-type ATP synthase, gamma subunit [K02115]
- SSU05_1175: F0F1-type ATP synthase, delta subunit [K02113]
- SSU05_1171: F0F1-type ATP synthase, epsilon subunit [K02114]
- SSU05_1177: F0F1-type ATP synthase, subunit a [K02108]
- SSU05_1176: F0F1-type ATP synthase, subunit b [K02109]
- SSU05_1178: F0F1-type ATP synthase, subunit c/Archaeal/vacuolar-type H+-ATPase, subunit K [K02110]
- SSU05_1008: hypothetical protein [K01507; EC 3.6.1.1]
- SSU05_1665: Inorganic pyrophosphatase/exopolyphosphatase [K15986; EC 3.6.1.1]

[Modules complete in this genome]
- F-type ATPase, prokaryotes and chloroplasts (M00157)
